Organism: Homo sapiens
Category: Metabolic

Description:
A triglyceride (TG, triacylglycerol, TAG, or triacylglyceride) is an ester derived from glycerol and three fatty acids. Triglycerides are the main constituents of body fat in humans and other animals, as well as vegetable fat. They are also present in the blood to enable the bidirectional transference of adipose fat and blood glucose from the liver, and are a major component of human skin oils. (Wikipedia) De novo biosynthesis of triglycerides is also known as the phosphatidic acid pathway, and it is mainly associated with the liver and adipose tissue. All membrane-localized enzymes are coloured dark green in the image. First, dihydroxyacetone phosphate (or glycerone phosphate) from glycolysis is used by the cytosolic enzyme glycerol-3-phosphate dehydrogenase [NAD(+)] to synthesize sn-glycerol 3-phosphate. Second, the mitochondrial outer membrane enzyme glycerol-3-phosphate acyltransferase esterifies an acyl-group to the sn-1 position of sn-glycerol 3-phosphate to form 1-acyl-sn-glycerol 3-phosphate (lysophosphatidic acid or LPA). The next three steps are localized to the endoplasmic reticulum membrane. The enzyme 1-acyl-sn-glycerol-3-phosphate acyltransferase converts LPA into phosphatidic acid (1,2-diacyl-sn-glycerol 3-phosphate) by esterifying an acyl-group to the sn-2 position of the glycerol backbone. Next, magnesium-dependent phosphatidate phosphatase catalyzes the conversion of phosphatidic acid into diacylglycerol. Last, the enzyme diacylglycerol O-acyltransferase synthesizes triacylglycerol from diacylglycerol and a fatty acyl-CoA.

Proteins:
Glycerol-3-phosphate acyltransferase 1, mitochondrial (GPAM, Q9HCL2); Glycerol-3-phosphate dehydrogenase [NAD(+)], cytoplasmic (GPD1, P21695); 1-acyl-sn-glycerol-3-phosphate acyltransferase alpha (AGPAT1, Q99943); Diacylglycerol O-acyltransferase 1 (DGAT1, O75907); Phosphatidate phosphatase LPIN1 (LPIN1, Q14693)

Metabolites:
Arachidonyl-CoA; Coenzyme A; DG(14:0/20:4(5Z,8Z,11Z,14Z)/0:0); Dihydroxyacetone phosphate; Eicosatetraenoyl-CoA; Glycerol 3-phosphate; Hydrogen Ion; LPA(14:0/0:0); NAD; NADH; PA(14:0/20:4(5Z,8Z,11Z,14Z)); Phosphate; TG(14:0/20:4(5Z,8Z,11Z,14Z)/20:4(8Z,11Z,14Z,17Z)); Tetradecanoyl-CoA; Water

Reactions:
1. NADH + Dihydroxyacetone phosphate + Hydrogen Ion => NAD + Glycerol 3-phosphate; catalysed by Glycerol-3-phosphate dehydrogenase [NAD(+)], cytoplasmic (GPD1)
2. Tetradecanoyl-CoA + Glycerol 3-phosphate => Coenzyme A + LPA(14:0/0:0); catalysed by Glycerol-3-phosphate acyltransferase 1, mitochondrial (GPAM)
3. Arachidonyl-CoA + LPA(14:0/0:0) => Coenzyme A + PA(14:0/20:4(5Z,8Z,11Z,14Z)); catalysed by 1-acyl-sn-glycerol-3-phosphate acyltransferase alpha (AGPAT1)
4. PA(14:0/20:4(5Z,8Z,11Z,14Z)) + Water => DG(14:0/20:4(5Z,8Z,11Z,14Z)/0:0) + Phosphate; catalysed by Phosphatidate phosphatase LPIN1 (LPIN1)
5. DG(14:0/20:4(5Z,8Z,11Z,14Z)/0:0) + Eicosatetraenoyl-CoA => Coenzyme A + TG(14:0/20:4(5Z,8Z,11Z,14Z)/20:4(8Z,11Z,14Z,17Z)); catalysed by Diacylglycerol O-acyltransferase 1 (DGAT1)

Linked pathways:
Glycolysis via Dihydroxyacetone phosphate

References:
PMID 18238778, PMID 21873652, PMID 16214399, PMID 8944226, PMID 24549054, PMID 7772607, PMID 14702039, PMID 17974005

Pathway: De Novo Triacylglycerol Biosynthesis TG(14:0/20:4(5Z,8Z,11Z,14Z)/20:4(8Z,11Z,14Z,17Z)) (SMP0016676, PW017551)